Cardiolipin Biosynthesis CL(i-12:0/i-19:0/i-21:0/i-15:0) (SMP0053602, PW054510)

Organism: Homo sapiens
Category: Disease

Description:
Cardiolipin (CL) is an important component of the inner mitochondrial membrane where it constitutes about 20% of the total lipid composition. It is essential for the optimal function of numerous enzymes that are involved in mitochondrial energy metabolism. (Wikipedia) Cardiolipin biosynthesis occurs mainly in the mitochondria, but there also exists an alternative synthesis route for CDP-diacylglycerol that takes place in the endoplasmic reticulum. This second route may supplement this pathway. All membrane-localized enzymes are coloured dark green in the image. First, dihydroxyacetone phosphate (or glycerone phosphate) from glycolysis is used by the cytosolic enzyme glycerol-3-phosphate dehydrogenase [NAD(+)] to synthesize sn-glycerol 3-phosphate. Second, the mitochondrial outer membrane enzyme glycerol-3-phosphate acyltransferase esterifies an acyl-group to the sn-1 position of sn-glycerol 3-phosphate to form 1-acyl-sn-glycerol 3-phosphate (lysophosphatidic acid or LPA). Third, the enzyme 1-acyl-sn-glycerol-3-phosphate acyltransferase converts LPA into phosphatidic acid (PA or 1,2-diacyl-sn-glycerol 3-phosphate) by esterifying an acyl-group to the sn-2 position of the glycerol backbone. PA is then transferred to the inner mitochondrial membrane to continue cardiolipin synthesis. Fourth, magnesium-dependent phosphatidate cytidylyltransferase catalyzes the conversion of PA into CDP-diacylglycerol. Fifth, CDP-diacylglycerol--glycerol-3-phosphate 3-phosphatidyltransferase synthesizes phosphatidylglycerophosphate (PGP). Sixth, phosphatidylglycerophosphatase and protein-tyrosine phosphatase dephosphorylates PGP to form phosphatidylglycerol (PG). Last, cardiolipin synthase catalyzes the synthesis of cardiolipin by transferring a phosphatidyl group from a second CDP-diacylglycerol to PG. It requires a divalent metal cation cofactor. Newly synthesized cardiolipins undergo remodeling, a process carried out by the enzyme tafazzin. A mutated tafazzin gene disrupts this post-synthetic remodeling and causes Barth syndrome (BTHS), an X-linked human disease (PMID: 16973164). BTHS patients seem to lack acyl specificity and consequently, many potential cardiolipin species can exist (PMID: 16226238).

Proteins:
Phosphatidate cytidylyltransferase 2 (CDS2, O95674); Cardiolipin synthase (CRLS1, Q9UJA2); CDP-diacylglycerol--glycerol-3-phosphate 3-phosphatidyltransferase, mitochondrial (PGS1, Q32NB8); Glycerol-3-phosphate acyltransferase 1, mitochondrial (GPAM, Q9HCL2); Glycerol-3-phosphate dehydrogenase [NAD(+)], cytoplasmic (GPD1, P21695); Phosphatidylglycerophosphatase and protein-tyrosine phosphatase 1 (PTPMT1, Q8WUK0); 1-acyl-sn-glycerol-3-phosphate acyltransferase epsilon (AGPAT5, Q9NUQ2)

Metabolites:
CDP-DG(i-12:0/i-19:0); CDP-DG(i-21:0/i-15:0); CL(i-12:0/i-19:0/i-21:0/i-15:0); Coenzyme A; Cytidine monophosphate; Cytidine triphosphate; Dihydroxyacetone phosphate; Glycerol 3-phosphate; Hydrogen Ion; Isododecanoyl-CoA; Isononadecanoyl-CoA; LPA(i-12:0/0:0); NAD; NADH; PA(i-12:0/i-19:0); PG(i-12:0/i-19:0); PGP(i-12:0/i-19:0); Phosphate; Pyrophosphate; Water

Reactions:
1. NADH + Dihydroxyacetone phosphate + Hydrogen Ion => NAD + Glycerol 3-phosphate; catalyst: Glycerol-3-phosphate dehydrogenase [NAD(+)], cytoplasmic (GPD1)
2. Isododecanoyl-CoA + Glycerol 3-phosphate => Coenzyme A + LPA(i-12:0/0:0); catalyst: Glycerol-3-phosphate acyltransferase 1, mitochondrial (GPAM)
3. LPA(i-12:0/0:0) + Isononadecanoyl-CoA => Coenzyme A + PA(i-12:0/i-19:0); catalyst: 1-acyl-sn-glycerol-3-phosphate acyltransferase epsilon (AGPAT5)
4. Cytidine triphosphate + PA(i-12:0/i-19:0) => CDP-DG(i-12:0/i-19:0) + Pyrophosphate; catalyst: Phosphatidate cytidylyltransferase 2 (CDS2); EC 2.7.7.41
5. CDP-DG(i-12:0/i-19:0) + Glycerol 3-phosphate => Cytidine monophosphate + PGP(i-12:0/i-19:0); catalyst: CDP-diacylglycerol--glycerol-3-phosphate 3-phosphatidyltransferase, mitochondrial (PGS1); EC 2.7.8.5
6. Water + PGP(i-12:0/i-19:0) => PG(i-12:0/i-19:0) + Phosphate; catalyst: Phosphatidylglycerophosphatase and protein-tyrosine phosphatase 1 (PTPMT1)
7. CDP-DG(i-21:0/i-15:0) + PG(i-12:0/i-19:0) => Cytidine monophosphate + CL(i-12:0/i-19:0/i-21:0/i-15:0); catalyst: Cardiolipin synthase (CRLS1)

Linked pathways:
Glycolysis via Dihydroxyacetone phosphate

References:
PMID 16678169, PMID 21173190, PMID 22409430, PMID 18238778, PMID 16460752, PMID 24549054, PMID 7772607, PMID 14702039, PMID 17974005